Pathway: O-Antigen repeat unit biosynthesis - Lactobacillus helveticus H10
KEGG pathway lhl00542
Organism: Lactobacillus helveticus H10 (Prokaryotes > Bacteria > Bacilli > Lactobacillus)
Derived from the reference map by orthology, which does not show that the pathway is active here.
Class: Metabolism > Glycan biosynthesis and metabolism

Genes
  LBHH_1445: Glycosyl transferase, group 4 family protein [K02851; EC 2.7.8.33, 2.7.8.35]
